EMBL GEMs Fusobacterium mortiferum ATCC 9817: Amino Acid Metabolism
Organism: Fusobacterium mortiferum ATCC 9817
5 reactions and 3 genes.
The model file names no subsystems; reactions are grouped by the subsystem or pathway that their identifiers have in BiGG, VMH, KEGG or MetaCyc, so a group may be only a fragment of its pathway.

reaction | equation | compartment | EC | gene rule | PMID
Carboxyspermidine dehydrogenase | L-Aspartate 4-semialdehyde + H+ + NADPH + Putrescine => H2O + NADP+ + Carboxyspermidine | cytosol | 1.5.1.43 | - | -
Carboxynorspermidine decarboxylase | H+ + Carboxyspermidine => CO2 + Spermidine | cytosol | 4.1.1.96 | - | -
Phenylacetate-CoA ligase (hydroxyphenylacetate) | ATP + CoA + 4-Hydroxyphenylacetate => AMP + Diphosphate + 4 Hydroxyphenylacetyl CoA C29H42N7O18P3S | cytosol | 6.2.1.- | - | -
Pyridoxal-5-phosphate synthase | Glyceraldehyde 3-phosphate + L-Glutamine + Alpha-D-Ribose 5-phosphate => L-Glutamate + H+ + 3 H2O + Phosphate + Pyridoxal 5'-phosphate | cytosol | - | pdxS and pdxT | -
Ornithine transacetylase | N2-Acetyl-L-ornithine + L-Glutamate <=> N-Acetyl-L-glutamate + Ornithine | cytosol | 2.3.1.35 | C4N19_RS05510 | -